One subsystem of Path2Models BMID000000141791, a genome-scale metabolic model of Burkholderia ambifaria (strain ATCC BAA-244 / AMMD): 2 reactions and 5 genes.
The model assigns no subsystems; reactions are grouped by the KEGG pathway of their KEGG reaction, so a group may be only a fragment of its pathway. Arrows are two-way because the pipeline did not curate directions.

1. 4-keto-anhydrotetracycline:FADH2 oxidoreductase (7-halogenating), EC 1.14.14.-
   2 H2O + FAD + 4-Dedimethylamine-4-oxo-anhydro-7-Cl-tetracycline <-> H(+) + FADH2 + dioxygen + Cl(-) + 4-Dedimethylamino-4-oxo-anhydrotetracycline  (intracellular)
   Genes: Bamb_4728
   KEGG R05456

2. Acetyl-CoA:carbon-dioxide ligase (ADP-forming), EC 6.4.1.2
   H(+) + malonyl-CoA(5-) + ADP + phosphate <-> acetyl-CoA(4-) + ATP + bicarbonate  (intracellular)
   Genes: Bamb_0506 or Bamb_0507 or Bamb_2111 or Bamb_3351
   KEGG R00742

Subsystem: Tetracycline biosynthesis